KBase model GCF_000237205.1: Phenylalanine, tyrosine and tryptophan biosynthesis
Organism: Simkania negevensis Z
17 reactions and 14 genes.
The model file names no subsystems; reactions are grouped by the subsystem or pathway that their identifiers have in BiGG, VMH, KEGG or MetaCyc, so a group may be only a fragment of its pathway.

reaction | equation | compartment | EC | gene rule | PMID
rxn01740_c0: Shikimate:NADP+ 3-oxidoreductase | NADP + Shikimate <=> NADPH + H+ + 3-Dehydroshikimate | cytosol | 1.1.1.25, 1.1.1.282 | SNE_RS06305 | -
rxn01332_c0: Phosphoenolpyruvate:D-erythrose-4-phosphate C-(1-carboxyvinyl)transferase (phosphate hydrolysing, 2-carboxy-2-oxoethyl-forming) | H2O + Phosphoenolpyruvate + D-Erythrose4-phosphate => Phosphate + DAHP | cytosol | 2.5.1.54, 4.1.2.15 | SNE_RS07655 and SNE_RS06285 and SNE_RS05475 | -
rxn02212_c0: 2-Dehydro-3-deoxy-D-arabino-heptonate 7-phosphate phosphate-lyase (cyclyzing) | DAHP => Phosphate + 5-Dehydroquinate | cytosol | 4.2.3.4 | SNE_RS06270 | -
rxn02213_c0: 3-Dehydroquinate hydro-lyase | 5-Dehydroquinate => H2O + 3-Dehydroshikimate | cytosol | 4.2.1.10 | - | -
rxn01739_c0: ATP:shikimate 3-phosphotransferase | ATP + Shikimate => ADP + H+ + 3-phosphoshikimate | cytosol | 2.7.1.71 | - | -
rxn02476_c0: Phosphoenolpyruvate:3-phosphoshikimate 5-O-(1-carboxyvinyl)-transferase | Phosphoenolpyruvate + 3-phosphoshikimate <=> Phosphate + 5-O--1-Carboxyvinyl-3-phosphoshikimate | cytosol | 2.5.1.19 | SNE_RS06265 | -
rxn01255_c0: 5-O-(1-Carboxyvinyl)-3-phosphoshikimate phosphate-lyase (chorismate-forming) | 5-O--1-Carboxyvinyl-3-phosphoshikimate => Phosphate + Chorismate | cytosol | 4.2.3.5 | SNE_RS06255 | -
rxn00727_c0: Chorismate pyruvate-lyase (amino-accepting) | L-Glutamine + Chorismate => Pyruvate + L-Glutamate + H+ + Anthranilate | cytosol | 4.1.3.27 | SNE_RS05440 and SNE_RS05445 | -
rxn00791_c0: N-(5-Phospho-D-ribosyl)anthranilate:pyrophosphate phosphoribosyl-transferase | Anthranilate + PRPP => PPi + H+ + N-5-phosphoribosyl-anthranilate | cytosol | 2.4.2.18 | SNE_RS05450 | -
rxn02508_c0: N-(5-Phospho-beta-D-ribosyl)anthranilate ketol-isomerase | N-5-phosphoribosyl-anthranilate <=> 1-(2-carboxyphenylamino)-1-deoxyribulose 5-phosphate | cytosol | 5.3.1.24 | SNE_RS05460 | -
rxn02507_c0: 1-(2-Carboxyphenylamino)-1-deoxy-D-ribulose-5-phosphate carboxy-lyase(cyclizing) | H+ + 1-(2-carboxyphenylamino)-1-deoxyribulose 5-phosphate => H2O + CO2 + Indoleglycerol phosphate | cytosol | 4.1.1.48 | SNE_RS05455 | -
rxn01682_c0: (1S,2R)-1-C-(indol-3-yl)glycerol 3-phosphate D-glyceraldehyde-3-phosphate-lyase | Indoleglycerol phosphate <=> Glyceraldehyde3-phosphate + indol | cytosol | 4.1.2.8, 4.2.1.20 | SNE_RS05465 and SNE_RS05470 | -
rxn00474_c0: L-serine hydro-lyase (adding indole; L-tryptophan-forming) | L-Serine + indol => H2O + L-Tryptophan | cytosol | 4.2.1.122, 4.2.1.20 | SNE_RS05465 and SNE_RS05470 | -
rxn00726_c0: chorismate pyruvate-lyase (amino-accepting; anthranilate-forming) | NH3 + Chorismate => H2O + Pyruvate + H+ + Anthranilate | cytosol | 4.1.3.27 | SNE_RS05440 and SNE_RS05445 | -
rxn01256_c0: Chorismate pyruvatemutase | Chorismate => Prephenate | cytosol | 5.4.99.5 | - | -
rxn01269_c0: Prephenate:NADP+ oxidoreductase(decarboxylating) | NADP + Prephenate => NADPH + CO2 + p-hydroxyphenylpyruvate | cytosol | 1.3.1.13 | - | -
rxn01000_c0: prephenate hydro-lyase (decarboxylating; phenylpyruvate-forming) | H+ + Prephenate => H2O + CO2 + Phenylpyruvate | cytosol | 4.2.1.51, 4.2.1.91 | - | -

Genes: SNE_RS05465, SNE_RS05470, SNE_RS06270, SNE_RS05440, SNE_RS05445, SNE_RS06305, SNE_RS06255, SNE_RS05460, SNE_RS05450, SNE_RS06265, SNE_RS07655, SNE_RS06285, SNE_RS05475, SNE_RS05455